One subsystem of blankName (saracardoso/Metabolic_Models), a genome-scale metabolic model of Homo sapiens: 4034 reactions and 586 genes (part 14 of 21).

reaction | equation | compartment | EC | gene rule | PMID
Phosphatidate Transport, Nuclear | phosphatidate-LD-TAG pool [cytosol] -> phosphatidate-LD-TAG pool [nucleus] | several | - | - | - Closed in the default model.
Phosphatidylcholine Flippase | ATP [cytosol] + H2O [cytosol] + PC-LD pool [mitochondria] -> ADP [cytosol] + H+ [cytosol] + PC-LD pool [cytosol] + Pi [cytosol] | several | 3.6.3.1 | ATP10A | 10856717, 11353404 Closed in the default model.
MAR00476 | ATP [cytosol] + H2O [cytosol] + PC-LD pool [cytosol] -> ADP [cytosol] + H+ [cytosol] + PC-LD pool [extracellular] + Pi [cytosol] | several | - | ABCB4 or ABCA1 | 16858612 Closed in the default model.
MAR00734 | PC-LD pool [cytosol] -> PC-LD pool [Golgi apparatus] | several | - | - | - Closed in the default model.
Transport of Phosphatidylcholine | PC-LD pool [cytosol] -> PC-LD pool [extracellular] | several | - | - | -
Phosphatidylcholine Scramblase | PC-LD pool [cytosol] -> PC-LD pool [nucleus] | several | - | - | - Closed in the default model.
Fatty Acid Transport via Diffusion | Phytanate [extracellular] <-> Phytanate [cytosol] | several | 1.14.99.1 | - | -
Phosphate Transport, Endoplasmic Reticulum | Pi [endoplasmic reticulum] <-> Pi [cytosol] | several | - | SLC37A4 | 11879177
Phosphate Transporter, Peroxisome | Pi [cytosol] <-> Pi [peroxisome] | several | 2.4.1.198 | - | -
Transport of Pristanal, Peroxisomal | 2(S)-pristanal [peroxisome] <-> 2(S)-pristanal [cytosol] | several | - | - | -
Transport of Pristanic Acid, Peroxisomal | pristanic acid [peroxisome] <-> pristanic acid [cytosol] | several | 1.13.11.27 | - | -
Transport (ATP-Dependent) into Extracellular Space | ATP [cytosol] + H2O [cytosol] + pristanic acid [cytosol] -> ADP [cytosol] + H+ [cytosol] + Pi [cytosol] + pristanic acid [extracellular] | several | - | - | 9831619, 5555776, 23104810
Fatty Acid Retinol Efflux | retinyl-ester [cytosol] -> retinyl-ester [extracellular] | several | - | - | 1503811
Fatty Acid Retinol Efflux (9-Cis) | Fatty Acid 9-Cis-Retinol [cytosol] -> Fatty Acid 9-Cis-Retinol [extracellular] | several | - | - | 1503811 Closed in the default model.
Ser/Thr Transport (from Golgi to Lysosome) | Protein-Linked Serine Or Threonine Residue (O-Glycosylation Site) [Golgi apparatus] -> Protein-Linked Serine Or Threonine Residue (O-Glycosylation Site) [lysosome] | several | - | - | 10811962, 11161786 Closed in the default model.
Bile Acid Intracellular Transport | taurocholate [peroxisome] -> taurocholate [cytosol] | several | 3.2.1.26 | - | - Closed in the default model.
Bile Acid Intracellular Transport | taurochenodeoxycholate [peroxisome] -> taurochenodeoxycholate [cytosol] | several | - | - | - Closed in the default model.
Thiamine Monophosphate Transport in via Anion Antiport | H2O [cytosol] + thiamin-P [extracellular] -> H2O [extracellular] + thiamin-P [cytosol] | several | - | SLC19A1 | 10542220, 14770311 Closed in the default model.
Thiamine Diphosphate Transport in via Anion Antiport, Mitochondria | 2 H2O [mitochondria] + thiamin-PP [cytosol] -> 2 H2O [cytosol] + thiamin-PP [mitochondria] | several | - | - | 12014993 Closed in the default model.
Thiamine Triphosphate Transport in via Anion Antiport | 3 H2O [extracellular] + thiamin-PPP [cytosol] -> 3 H2O [cytosol] + thiamin-PPP [extracellular] | several | - | SLC19A1 | 10542220, 14770311 Closed in the default model.
Fatty Acid Intracellular Transport | (5Z,8Z,11Z,14Z,17Z)-eicosapentaenoyl-CoA [cytosol] -> (5Z,8Z,11Z,14Z,17Z)-eicosapentaenoyl-CoA [peroxisome] | several | - | - | - Closed in the default model.
27 Hydroxy Cholesterol Transport | 26-hydroxycholesterol [endoplasmic reticulum] <-> 26-hydroxycholesterol [mitochondria] | several | - | - | -
Transport of 26-Hydroxycholesterol, Intracellular | 26-hydroxycholesterol [mitochondria] -> 26-hydroxycholesterol [cytosol] | several | - | - | - Closed in the default model.
Transport of 26-Hydroxycholesterol, Extracellular Space, within Lipoproteins | 26-hydroxycholesterol [cytosol] -> 26-hydroxycholesterol [extracellular] | several | - | - | 10998465
24 Trihydroxy Cholesterol Transport | cholest-5-ene-3beta,7alpha,24(S)-triol [endoplasmic reticulum] -> cholest-5-ene-3beta,7alpha,24(S)-triol [cytosol] | several | 6.2.1.7 | - | - Closed in the default model.
24 Trihydroxy Cholesterol Transport | cholest-5-ene-3beta,7alpha,24(S)-triol [cytosol] -> cholest-5-ene-3beta,7alpha,24(S)-triol [extracellular] | several | 6.2.1.7 | - | - Closed in the default model.
25 Trihydroxy Cholesterol Transport | cholest-5-ene-3beta,7alpha,25-triol [endoplasmic reticulum] -> cholest-5-ene-3beta,7alpha,25-triol [cytosol] | several | 6.2.1.7 | - | - Closed in the default model.
25 Trihydroxy Cholesterol Transport | cholest-5-ene-3beta,7alpha,25-triol [cytosol] -> cholest-5-ene-3beta,7alpha,25-triol [extracellular] | several | 6.2.1.7 | - | - Closed in the default model.
27 Trihydroxy Cholesterol Transport | cholest-5-ene-3beta,7alpha,27-triol [endoplasmic reticulum] -> cholest-5-ene-3beta,7alpha,27-triol [cytosol] | several | - | - | - Closed in the default model.
27 Trihydroxy Cholesterol Transport | cholest-5-ene-3beta,7alpha,27-triol [cytosol] -> cholest-5-ene-3beta,7alpha,27-triol [extracellular] | several | - | - | - Closed in the default model.
Transport Reaction | arachidonate [lysosome] -> arachidonate [endoplasmic reticulum] | several | - | - | 11023036, 12739169, 12856180, 12883891, 1554704, 18021224, 4553030, 793184, 8725559, 8781017 Closed in the default model.
Transport Reaction | palmitate [lysosome] -> palmitate [endoplasmic reticulum] | several | - | - | 11023036, 12739169, 12856180, 12883891, 1554704, 18021224, 4553030, 793184, 8725559, 8781017 Closed in the default model.
Solute Carrier Family 27 (Fatty Acid Transporter), Member 5 Tcdb:4.C.1.1.5 Tcdb:4.C.1.1.8 | stearidonic acid [lysosome] -> stearidonic acid [endoplasmic reticulum] | several | - | SLC27A5 | 11023036, 12739169, 12856180, 12883891, 1554704, 18021224, 4553030, 793184, 8725559, 8781017 Closed in the default model.
Vesicular Transport | linoleate [lysosome] -> linoleate [endoplasmic reticulum] | several | - | - | 11023036, 12739169, 12856180, 12883891, 1554704, 18021224, 4553030, 793184, 8725559, 8781017 Closed in the default model.
Postulated Transport Reaction | choloyl-CoA [endoplasmic reticulum] -> choloyl-CoA [cytosol] | several | - | - | 10884298, 6469982 Closed in the default model.
MAR01656 | choloyl-CoA [cytosol] <-> choloyl-CoA [peroxisome] | several | - | - | 10884298, 6469982
MAR07758 | choloyl-CoA [cytosol] + H+ [inner mitochondria] -> choloyl-CoA [mitochondria] + H+ [mitochondria] | several | - | DBI | -
Postulated Transport Reaction | 25(R)DHCA-CoA [endoplasmic reticulum] + ATP [endoplasmic reticulum] + H2O [endoplasmic reticulum] -> 25(R)DHCA-CoA [peroxisome] + ADP [endoplasmic reticulum] + H+ [endoplasmic reticulum] + Pi [endoplasmic reticulum] | several | - | - | 12543708, 17034878 Closed in the default model.
Vesicular Transport | ATP [peroxisome] + H2O [peroxisome] + taurocholate [peroxisome] -> ADP [peroxisome] + H+ [peroxisome] + Pi [peroxisome] + taurocholate [extracellular] | several | - | - | 12663868, 14716480, 15209530, 15297262, 1599411, 17416343, 9068608 Closed in the default model.
Vesicular Transport | ATP [peroxisome] + H2O [peroxisome] + taurochenodeoxycholate [peroxisome] -> ADP [peroxisome] + H+ [peroxisome] + Pi [peroxisome] + taurochenodeoxycholate [extracellular] | several | - | - | 15297262, 17416343 Closed in the default model.
Vesicular Transport | gamma-linolenate [lysosome] -> gamma-linolenate [endoplasmic reticulum] | several | 3.1.1.13 | - | 11023036, 12739169, 12856180, 12883891, 1554704, 18021224, 4553030, 793184, 8725559, 8781017 Closed in the default model.
Vesicular Transport | oleate [lysosome] -> oleate [endoplasmic reticulum] | several | 3.1.1.13 | - | 11023036, 12739169, 12856180, 12883891, 1554704, 18021224, 4553030, 793184, 8725559, 8781017 Closed in the default model.
Vesicular Transport | palmitolate [lysosome] -> palmitolate [endoplasmic reticulum] | several | 3.1.1.13 | - | 11023036, 12739169, 12856180, 12883891, 1554704, 18021224, 4553030, 793184, 8725559, 8781017 Closed in the default model.
Vesicular Transport | linolenate [lysosome] -> linolenate [endoplasmic reticulum] | several | - | - | 11023036, 12739169, 12856180, 12883891, 1554704, 18021224, 4553030, 793184, 8725559, 8781017 Closed in the default model.
Vesicular Transport | dihomo-gamma-linolenate [lysosome] -> dihomo-gamma-linolenate [endoplasmic reticulum] | several | - | - | 11023036, 12739169, 12856180, 12883891, 1554704, 18021224, 4553030, 793184, 8725559, 8781017 Closed in the default model.
Free Diffusion | formaldehyde [extracellular] <-> formaldehyde [cytosol] | several | 4.2.1.1 | - | 10938543, 11493685, 12713833, 12747791, 14640555, 17259996, 17504134, 17826101, 7011879, 7672338
MAR08532 | formaldehyde [cytosol] -> formaldehyde [mitochondria] | several | - | - | - Closed in the default model.
MAR03867 | formaldehyde [cytosol] -> formaldehyde [peroxisome] | several | - | - | - Closed in the default model.
MAR08531 | formaldehyde [cytosol] -> formaldehyde [lysosome] | several | - | - | - Closed in the default model.
Facilitated Diffusion | Pi [cytosol] -> Pi [extracellular] | several | 4.2.1.1 | - | 10938543, 11493685, 12713833, 12747791, 14640555, 17259996, 17504134, 17826101, 7011879, 7672338
Postulated Transport Reaction | palmitoleoyl-CoA [cytosol] <-> palmitoleoyl-CoA [mitochondria] | several | 2.3.1.86 | - | -
Utilized Transport | gamma-linolenoyl-CoA [cytosol] -> gamma-linolenoyl-CoA [endoplasmic reticulum] | several | - | - | 10049700, 10574970, 11389679, 11557028, 11564694, 12824232, 12930836, 14574404, 16288981, 911815 Closed in the default model.
Utilized Transport | dihomo-gamma-linolenoyl-CoA [cytosol] <-> dihomo-gamma-linolenoyl-CoA [endoplasmic reticulum] | several | - | - | 10049700, 10574970, 11389679, 11557028, 11564694, 12824232, 12930836, 14574404, 16288981, 911815
Phosphate Transport In/Out via Na+ Symporter | 1.5 Na+ [extracellular] + Pi [extracellular] <-> 1.5 Na+ [cytosol] + Pi [cytosol] | several | - | SLC20A1 or SLC20A2 | 12759754
Transport of Acetylcarnitine from Peroxisomes to Cytosol | O-acetylcarnitine [peroxisome] <-> O-acetylcarnitine [cytosol] | several | - | SLC25A20 | 11257506
O-Acetylcarnintine Transport into Mitochondria via Diffusion | O-acetylcarnitine [cytosol] <-> O-acetylcarnitine [mitochondria] | several | 3.1.3.2 | SLC25A20 | 14598172, 977593
Transport of O-Acetylcarnitine | Na+ [cytosol] + O-acetylcarnitine [cytosol] -> Na+ [extracellular] + O-acetylcarnitine [extracellular] | several | - | SLC22A5 | - Closed in the default model.
Transport of Acetyl Carnitine | O-acetylcarnitine [extracellular] <-> O-acetylcarnitine [cytosol] | several | - | - | -
Transport of Dimethylnonanoylcarnitine from Peroxisomes to Cytosol | 4,8-dimethylnonanoylcarnitine [peroxisome] <-> 4,8-dimethylnonanoylcarnitine [cytosol] | several | - | SLC25A20 | -
Transport of Docosapentenoylcoa into Peroxisomes. | (4Z,7Z,10Z,13Z,16Z)-docosapentaenoyl-CoA [cytosol] + ATP [cytosol] + H2O [cytosol] -> (4Z,7Z,10Z,13Z,16Z)-docosapentaenoyl-CoA [peroxisome] + ADP [cytosol] + H+ [cytosol] + Pi [cytosol] | several | - | ABCD1 and ABCD2 | 18854420 Closed in the default model.
Transport of 13-Docosenoylcoa into Peroxisomes | ATP [cytosol] + H2O [cytosol] + 13-Docosenoyl Coenzyme A [cytosol] -> ADP [cytosol] + H+ [cytosol] + Pi [cytosol] + 13-Docosenoyl Coenzyme A [peroxisome] | several | - | ABCD1 and ABCD2 | 18854420 Closed in the default model.
Transport of Behenoylcoa into Peroxisomes | ATP [cytosol] + docosanoyl-CoA [cytosol] + H2O [cytosol] -> ADP [cytosol] + docosanoyl-CoA [peroxisome] + H+ [cytosol] + Pi [cytosol] | several | - | ABCD1 and ABCD2 | 18854420 Closed in the default model.
Transport of Nervonylcoa into Peroxisomes | (15Z)-tetracosenoyl-CoA [cytosol] + ATP [cytosol] + H2O [cytosol] -> (15Z)-tetracosenoyl-CoA [peroxisome] + ADP [cytosol] + H+ [cytosol] + Pi [cytosol] | several | - | ABCD1 and ABCD2 | 18854420 Closed in the default model.
Transport of Phytanoylcoa from Cytosol to Peroxisomes. | ATP [cytosol] + H2O [cytosol] + phytanoyl-CoA [cytosol] -> ADP [cytosol] + H+ [cytosol] + phytanoyl-CoA [peroxisome] + Pi [cytosol] | several | - | ABCD3 | 11356164
Transport of Stearidonylcoa into Peroxisomes. | (6Z,9Z,12Z,15Z)-octadecatetraenoyl-CoA [cytosol] + ATP [cytosol] + H2O [cytosol] -> ADP [cytosol] + H+ [cytosol] + Pi [cytosol] + (6Z,9Z,12Z,15Z)-octadecatetraenoyl-CoA [peroxisome] | several | - | ABCD1 | - Closed in the default model.
Transport of Alanylalanine by the Apical Pept1 Amino Acid Transporters | H+ [extracellular] + D-alanyl-D-alanine [extracellular] -> H+ [cytosol] + D-alanyl-D-alanine [cytosol] | several | - | SLC15A1 | 7858848, 14965252, 14977407, 10330047 Closed in the default model.
Transport of L-Carnosine by the Apical Pept1 Amino Acid Transporters | H+ [extracellular] + carnosine [extracellular] -> carnosine [cytosol] + H+ [cytosol] | several | - | SLC15A1 | 7858848, 14965252, 14977407, 10330047 Closed in the default model.
Transport of Carnosine | carnosine [extracellular] <-> carnosine [cytosol] | several | - | - | -
Transport of Glycyl-Glycine by the Apical Pept1 Amino Acid Transporters | Glycyl-Glycine [extracellular] -> Glycyl-Glycine [cytosol] | several | - | SLC15A1 | 7858848, 14965252, 14977407, 10330047 Closed in the default model.
Hydrolysis of Glycylycine for Uptake | H2O + Glycyl-Glycine -> 2 glycine | cytosol | - | CNDP2 or CNDP1 | 6993048, 4652039, 4919261, 20178671, 12473676 Closed in the default model.
Transport of Glycylphenylalanine by the Apical Pept1 Amino Acid Transporters | H+ [extracellular] + Glycyl-Phenylalanine [extracellular] -> H+ [cytosol] + Glycyl-Phenylalanine [cytosol] | several | - | SLC15A1 | 7858848, 14965252, 14977407, 10330047 Closed in the default model.
Transport of Glycylsarcosine by the Apical Pept1 Amino Acid Transporters | H+ [extracellular] + Glycylsarcosine [extracellular] -> H+ [cytosol] + Glycylsarcosine [cytosol] | several | - | SLC15A1 | 7858848, 14965252, 14977407, 10330047 Closed in the default model.
Hydrolysis of Glycylsarcosine for Uptake | H2O + Glycylsarcosine -> glycine + sarcosine | cytosol | - | TPP1 | 6746633, 4778946, 7171621, 3293467 Closed in the default model.
MAR04982 | sarcosine [cytosol] <-> sarcosine [extracellular] | several | - | - | 11004451, 4684694, 5096515, 7388024
MAR08731 | sarcosine [cytosol] -> sarcosine [mitochondria] | several | - | - | - Closed in the default model.
MAR03850 | sarcosine [cytosol] -> sarcosine [peroxisome] | several | - | - | - Closed in the default model.
Transport of L-Histidine by Hpt3 Or Hpt4 Peptide Transporters | H+ [lysosome] + histidine [lysosome] -> H+ [cytosol] + histidine [cytosol] | several | - | SLC15A3 or SLC15A4 | 16289537, 12905028, 17681807
Transport of Leucylglycine by the Apical Pept1 Amino Acid Transporters | H+ [extracellular] + Leucyl-Glycine [extracellular] -> H+ [cytosol] + Leucyl-Glycine [cytosol] | several | - | SLC15A1 | 7858848, 14965252, 14977407, 10330047 Closed in the default model.
Hydrolysis of Leucylglycine | H2O + Leucyl-Glycine -> glycine + leucine | cytosol | - | - | - Closed in the default model.
Efflux of Alpha-Tocopherol into the Lyphatics in Chylomicrons | alpha-tocopherol [cytosol] + ATP [cytosol] + H2O [cytosol] -> ADP [cytosol] + alpha-tocopherol [extracellular] + H+ [cytosol] + Pi [cytosol] | several | - | ABCA1 | 15213020, 17320165 Closed in the default model.
Transport of 3Aib_D into Mitochondria | D-3-amino-isobutanoate [cytosol] <-> D-3-amino-isobutanoate [mitochondria] | several | - | - | -
Diffusion of S-Adenosyl-L-Homocysteine | SAH [mitochondria] <-> SAH [cytosol] | several | - | - | 8283303
Transport of Q10 | ubiquinone [extracellular] <-> ubiquinone [cytosol] | several | - | - | -
Transport of dATP into Mitochondria | dATP [cytosol] -> dATP [mitochondria] | several | - | - | 16816105, 17403938 Closed in the default model.
Transport of dCTP into Mitochondria | dCTP [cytosol] -> dCTP [mitochondria] | several | - | - | 16816105, 17403938 Closed in the default model.
Transport of dGTP into Mitochondria | dGTP [cytosol] -> dGTP [mitochondria] | several | - | - | 16816105, 17403938 Closed in the default model.
Transport of Dihydroxyacetone Phosphate into Cytosol | DHAP [mitochondria] -> DHAP [cytosol] | several | - | - | - Closed in the default model.
MAR04393 | DHAP [cytosol] -> DHAP [peroxisome] | several | - | - | 17045662 Closed in the default model.
Transport of Dihydroxyacetone Phosphate | DHAP [extracellular] <-> DHAP [cytosol] | several | - | - | -
Transport of dTTP into Mitochondria | dTTP [cytosol] -> dTTP [mitochondria] | several | - | - | 16816105, 17403938 Closed in the default model.
Acid Phosphatase (FMN), Extracellular | H2O + FMN -> Pi + riboflavin | extracellular | - | ACP1 or ALPI | - Closed in the default model.
MAR06505 | riboflavin [cytosol] <-> riboflavin [extracellular] | several | - | - | -
MAR08730 | ATP [cytosol] + H2O [cytosol] + riboflavin [extracellular] -> ADP [cytosol] + H+ [cytosol] + Pi [cytosol] + riboflavin [cytosol] | several | - | SLC52A3 | - Closed in the default model.
Secretion of Riboflavin | ATP [cytosol] + H2O [cytosol] + riboflavin [cytosol] -> ADP [cytosol] + H+ [cytosol] + Pi [cytosol] + riboflavin [extracellular] | several | - | SLC52A1 or SLC52A2 | 21854757, 20463145 Closed in the default model.
K Transport | H+ [cytosol] + K+ [extracellular] -> H+ [extracellular] + K+ [cytosol] | several | - | - | - Closed in the default model.
Transport Reaction for Malate | malate [peroxisome] -> malate [cytosol] | several | - | - | 17173541 Closed in the default model.
Transport of NAD into Mitochondria | NAD+ [cytosol] -> NAD+ [mitochondria] | several | - | - | - Closed in the default model.
(R)-Pantetheine Amidohydrolase | H2O + pantetheine -> pantothenate + cysteamine | extracellular | - | - | - Closed in the default model.
Cysteamine:Oxygen Oxidoreductase, Extracellular | O2 + cysteamine -> H+ + hypotaurine | extracellular | - | - | - Closed in the default model.
MAR04721 | Na+ [extracellular] + pantothenate [extracellular] -> Na+ [cytosol] + pantothenate [cytosol] | several | - | SLC5A6 | 10334869, 12603856, 17024033, 9516450 Closed in the default model.
Release of Pantothenate | pantothenate [cytosol] -> pantothenate [extracellular] | several | - | - | 21749321 Closed in the default model.
MAR08930 | ATP [cytosol] + H2O [cytosol] + 2 Na+ [extracellular] + pantothenate [extracellular] -> ADP [cytosol] + H+ [cytosol] + 2 Na+ [cytosol] + pantothenate [cytosol] + Pi [cytosol] | several | - | SLC5A6 | - Closed in the default model.
MAR09607 | 2 Na+ [extracellular] + pantothenate [extracellular] -> 2 Na+ [cytosol] + pantothenate [cytosol] | several | - | SLC5A6 | -
Pantothenate Sodium Symporter Ii | ATP [cytosol] + H2O [cytosol] + Na+ [extracellular] + pantothenate [extracellular] -> ADP [cytosol] + H+ [cytosol] + Na+ [cytosol] + pantothenate [cytosol] + Pi [cytosol] | several | - | SLC5A6 | 10329687, 10334869, 12646417, 15561972, 9516450 Closed in the default model.
Transport of (R)-Pantothenate | pantothenate [extracellular] -> pantothenate [cytosol] | several | - | - | - Closed in the default model.
Diphopshate Transporter, Mitochondrial | PPi [cytosol] <-> PPi [mitochondria] | several | - | - | -
Phosphopantetheine Adenylyltransferase, Extracellular | ATP + H+ + phosphopantetheine -> PPi + dephospho-CoA | extracellular | - | - | - Closed in the default model.
Transport of Ubiquinol into Lymph | ubiquinol [cytosol] <-> ubiquinol [extracellular] | several | - | - | 17482886
Secretion of Sulfocysteine into Extracellular Space | S-Sulfo-L-Cysteine [cytosol] -> S-Sulfo-L-Cysteine [extracellular] | several | - | - | 2621485 Closed in the default model.
Transport of Ubiquinol into Cytosol | ubiquinol [mitochondria] -> ubiquinol [cytosol] | several | - | - | - Closed in the default model.
Transport of Ubiquinone into Mitochondria | ubiquinone [cytosol] <-> ubiquinone [mitochondria] | several | - | - | -
Transport of 3- (4-Hydroxyphenyl)Pyruvate | 4-hydroxyphenylpyruvate [extracellular] <-> 4-hydroxyphenylpyruvate [cytosol] | several | - | - | -
MAR06781 | 4-hydroxyphenylpyruvate [cytosol] + H+ [cytosol] <-> 4-hydroxyphenylpyruvate [mitochondria] + H+ [mitochondria] | several | - | - | -
Transport of 3-Methyl-2-Oxobutanoate | 3-methyl-2-oxobutyrate [extracellular] <-> 3-methyl-2-oxobutyrate [cytosol] | several | - | - | -
MAR03746 | 3-methyl-2-oxobutyrate [cytosol] <-> 3-methyl-2-oxobutyrate [mitochondria] | several | - | - | -
3-Methyl-2-Oxobutanoate Mitochondrial Transport via Proton Symport | 3-methyl-2-oxobutyrate [cytosol] + H+ [cytosol] -> 3-methyl-2-oxobutyrate [mitochondria] + H+ [mitochondria] | several | - | - | 8428987 Closed in the default model.
Transport of 3-Methyl-2-Oxopentanoate | 2-oxo-3-methylvalerate [extracellular] <-> 2-oxo-3-methylvalerate [cytosol] | several | - | - | -
MAR08093 | 2-oxo-3-methylvalerate [cytosol] + H+ [cytosol] -> 2-oxo-3-methylvalerate [mitochondria] + H+ [mitochondria] | several | - | - | - Closed in the default model.
Transport of 4-Methyl-2-Oxopentanoate | 4-methyl-2-oxopentanoate [extracellular] <-> 4-methyl-2-oxopentanoate [cytosol] | several | - | - | -
MAR08099 | 4-methyl-2-oxopentanoate [cytosol] + H+ [cytosol] -> 4-methyl-2-oxopentanoate [mitochondria] + H+ [mitochondria] | several | - | - | - Closed in the default model.
Transport of 5-S-Methyl-5-Thioadenosine | 5-methylthioadenosine [extracellular] -> 5-methylthioadenosine [cytosol] | several | - | - | - Closed in the default model.
Transport of 5-Oxoprolinate | 2 Na+ [extracellular] + 5-oxoproline [extracellular] <-> 5-oxoproline [cytosol] + 2 Na+ [cytosol] | several | - | - | -
Transport of S-Adenosyl-L-Homocysteine | SAH [extracellular] -> SAH [cytosol] | several | - | - | - Closed in the default model.
Transport of 5-Amino-1- (5-Phospho-D-Ribosyl)Imidazole-4-Carboxamide | AICAR [extracellular] <-> AICAR [cytosol] | several | 1.1.1.44 | - | -
Transport of Anthranilate | anthranilate [extracellular] <-> anthranilate [cytosol] | several | - | - | -
Transport of N-Carbamoyl-L-Aspartate | N-carbamoyl-L-aspartate [extracellular] -> N-carbamoyl-L-aspartate [cytosol] | several | - | - | - Closed in the default model.
Transport of Glyceraldehyde | Na+ [extracellular] + glyceraldehyde [extracellular] <-> glyceraldehyde [cytosol] + Na+ [cytosol] | several | - | - | -
Transport of 3-Ureidopropionate | H+ [extracellular] + 3-ureidopropionate [extracellular] -> 3-ureidopropionate [cytosol] + H+ [cytosol] | several | - | - | - Closed in the default model.
Transport of 3-Ureidopropionate | 3-ureidopropionate [extracellular] -> 3-ureidopropionate [cytosol] | several | - | - | - Closed in the default model.
Transport of Kynurenic Acid | 4-hydroxy-2-quinolinecarboxylic acid [extracellular] -> 4-hydroxy-2-quinolinecarboxylic acid [cytosol] | several | - | - | - Closed in the default model.
Transport of 3-Hydroxyanthranilate | 3-hydroxyanthranilate [extracellular] <-> 3-hydroxyanthranilate [cytosol] | several | - | - | -
Transport of 2-Phospho-D-Glycerate | 2-phospho-D-glycerate [extracellular] <-> 2-phospho-D-glycerate [cytosol] | several | - | - | -
Transport of Choline Phosphate | phosphocholine [extracellular] <-> phosphocholine [cytosol] | several | - | - | -
MAR08244 | phosphocholine [cytosol] -> phosphocholine [lysosome] | several | - | - | - Closed in the default model.
MAR08243 | phosphocholine [cytosol] -> phosphocholine [Golgi apparatus] | several | - | - | - Closed in the default model.
Choline Phosphate Intracellular Transport | phosphocholine [cytosol] -> phosphocholine [nucleus] | several | - | - | - Closed in the default model.
Transport of Cystine | L-cystathionine [extracellular] <-> L-cystathionine [cytosol] | several | - | - | -
Transport of dCMP | dCMP [extracellular] -> dCMP [cytosol] | several | - | - | - Closed in the default model.
DCMPtm | dCMP [mitochondria] <-> dCMP [cytosol] | several | - | - | -
Transport of Dimethylglycine | dimethylglycine [extracellular] <-> dimethylglycine [cytosol] | several | - | - | -
MAR08438 | dimethylglycine [cytosol] -> dimethylglycine [mitochondria] | several | - | - | - Closed in the default model.
Transport of Fumarate | fumarate [extracellular] <-> fumarate [cytosol] | several | - | - | -
MAR03971 | fumarate [cytosol] + Pi [mitochondria] -> fumarate [mitochondria] + Pi [cytosol] | several | - | SLC25A10 | - Closed in the default model.
MAR06521 | fumarate [cytosol] + thiosulfate [mitochondria] -> fumarate [mitochondria] + thiosulfate [cytosol] | several | - | SLC25A10 | - Closed in the default model.
MAR08741 | fumarate [cytosol] + sulfite [mitochondria] -> fumarate [mitochondria] + sulfite [cytosol] | several | - | SLC25A10 | - Closed in the default model.
MAR08742 | fumarate [cytosol] + sulfate [mitochondria] -> fumarate [mitochondria] + sulfate [cytosol] | several | - | SLC25A10 | - Closed in the default model.
Transport of Glycerophosphocholine | sn-glycerol-3-PC [extracellular] <-> sn-glycerol-3-PC [cytosol] | several | - | - | -
Transport of D-Glucuronate | glucuronate [extracellular] <-> glucuronate [cytosol] | several | - | - | -
MAR08887 | glucuronate [cytosol] + H+ [cytosol] <-> glucuronate [lysosome] + H+ [lysosome] | several | - | SLC17A5 | -
MAR08886 | glucuronate [cytosol] -> glucuronate [endoplasmic reticulum] | several | - | - | - Closed in the default model.
Transport of Xanthine | xanthine [extracellular] <-> xanthine [cytosol] | several | - | - | -
MAR04647 | xanthine [cytosol] -> xanthine [peroxisome] | several | - | - | - Closed in the default model.
Transport of XMP | xanthosine-5-phosphate [extracellular] -> xanthosine-5-phosphate [cytosol] | several | - | - | - Closed in the default model.
Transport of Xanthosine | xanthosine [extracellular] <-> xanthosine [cytosol] | several | - | - | -
Transport of 3-Phospho-D-Glycerate | 3-phospho-D-glycerate [extracellular] <-> 3-phospho-D-glycerate [cytosol] | several | - | - | -
MAR04367 | 3-phospho-D-glycerate [cytosol] -> 3-phospho-D-glycerate [mitochondria] | several | - | - | 4358819 Closed in the default model.
Transport of UDP-Glucuronate | UDP-glucuronate [extracellular] <-> UDP-glucuronate [cytosol] | several | - | - | -
MAR07568 | UDP-glucuronate [cytosol] + UDP-N-acetylglucosamine [cytosol] -> 2 H+ [cytosol] + hyaluronan biosynthesis, precursor 1 [extracellular] + 2 UDP [cytosol] | several | 2.4.1.212 | HAS3 or HAS1 or HAS2 | - Closed in the default model.
MAR07569 | hyaluronan biosynthesis, precursor 1 [extracellular] + UDP-glucuronate [cytosol] + UDP-N-acetylglucosamine [cytosol] -> 2 H+ [cytosol] + hyaluronate [extracellular] + 2 UDP [cytosol] | several | 2.4.1.212 | HAS3 or HAS1 or HAS2 | - Closed in the default model.
MAR07570 | hyaluronate [extracellular] -> hyaluronate [lysosome] | several | - | - | -
MAR04123 | UDP-glucuronate [cytosol] -> UDP-glucuronate [endoplasmic reticulum] | several | - | - | 16611737, 18307097 Closed in the default model.
Transport of IMP | IMP [extracellular] <-> IMP [cytosol] | several | - | - | -
Transport of Glycerophosphoric Acid | sn-glycerol-3-phosphate [extracellular] <-> sn-glycerol-3-phosphate [cytosol] | several | - | - | -
MAR06389 | Pi [mitochondria] + sn-glycerol-3-phosphate [cytosol] -> Pi [cytosol] + sn-glycerol-3-phosphate [mitochondria] | several | - | SLC37A1 | 12811562 Closed in the default model.
MAR08891 | sn-glycerol-3-phosphate [cytosol] -> sn-glycerol-3-phosphate [mitochondria] | several | - | - | - Closed in the default model.
MAR05414 | sn-glycerol-3-phosphate [cytosol] -> sn-glycerol-3-phosphate [peroxisome] | several | - | - | 17045662 Closed in the default model.
Transport of Nicotinate D-Ribonucleotide | nicotinate ribonucleotide [extracellular] -> nicotinate ribonucleotide [cytosol] | several | - | - | - Closed in the default model.
MAR04275 | nicotinate ribonucleotide [cytosol] -> nicotinate ribonucleotide [nucleus] | several | - | - | - Closed in the default model.
Transport of Orotidylic Acid | orotidine-5-phosphate [extracellular] -> orotidine-5-phosphate [cytosol] | several | - | - | - Closed in the default model.
Heme Transport by ABCg2 | ATP [cytosol] + H2O [cytosol] + heme [cytosol] -> ADP [cytosol] + H+ [cytosol] + heme [extracellular] + Pi [cytosol] | several | - | ABCG2 | - Closed in the default model.
Transport of L-Arginosuccinic Acid | argininosuccinate [cytosol] -> argininosuccinate [extracellular] | several | - | - | -
Transport of Azelaic Acid (C08261, Azelate), Extracellular | azelaic acid [cytosol] <-> azelaic acid [extracellular] | several | - | - | -
Secretion of 3-Methyl-Thio-Propionate | 3-Methyl-Thio-Propionate [cytosol] -> 3-Methyl-Thio-Propionate [extracellular] | several | 3.1.1.3 | - | 3899101, 3085650, 1770796, 3689352 Closed in the default model.
Formation of Glycerol-3-Phosphate | Glycerol 2-Phosphate -> sn-glycerol-3-phosphate | cytosol | 3.1.1.4 | - | 182119, 3829393 Closed in the default model.
Transport of Phenyl Lactate | H+ [cytosol] + Phenyllactate [cytosol] -> H+ [extracellular] + Phenyllactate [extracellular] | several | 3.1.1.4 | - | - Closed in the default model.
Transport of 21-Hydroxypregnenolone, Active Transport | 21-hydroxypregnenolone [cytosol] + ATP [cytosol] + H2O [cytosol] -> ADP [cytosol] + H+ [cytosol] + Pi [cytosol] + 21-hydroxypregnenolone [extracellular] | several | 3.1.1.4 | - | - Closed in the default model.
Transport of 21-Hydroxypregnenolone, Diffusion | 21-hydroxypregnenolone [cytosol] <-> 21-hydroxypregnenolone [extracellular] | several | 3.1.1.4 | - | -
Transport of 3- (4-Hydroxyphenyl)Lactate | 4-hydroxyphenyllactate [cytosol] + H+ [cytosol] <-> H+ [extracellular] + 4-hydroxyphenyllactate [extracellular] | several | 3.1.1.4 | - | -
Transport of 3- (3-Hydroxy-Phenyl)Propionate Hydroxy Derivative Glucuronide into Urine | 3-(3-Hydroxy-Phenyl)Propionate Hydroxy Derivative Glucuronide [cytosol] <-> 3-(3-Hydroxy-Phenyl)Propionate Hydroxy Derivative Glucuronide [extracellular] | several | 3.1.1.4 | - | 11375750
Transpot of 3-Hydroxypropionate | hydracrylate [cytosol] <-> hydracrylate [extracellular] | several | 3.1.1.4 | - | -
Transport of 3-Methoxytyramine, Diffusion | 3-methoxytyramine [cytosol] -> 3-methoxytyramine [extracellular] | several | 3.1.1.4 | - | - Closed in the default model.
Transport of 3-Ureidoisobutyrate, Diffusion | 3-ureidoisobutyrate [cytosol] -> 3-ureidoisobutyrate [extracellular] | several | 3.1.1.4 | - | - Closed in the default model.
Diffusion of 4-Acetamidobutanoate | 4-acetamidobutanoate [extracellular] <-> 4-acetamidobutanoate [cytosol] | several | 3.1.1.4 | - | -
Transport of 4- (Trimethylammonio)Butanoate, Sodium Symport | gamma-butyrobetaine [cytosol] + Na+ [cytosol] -> Na+ [extracellular] + gamma-butyrobetaine [extracellular] | several | 3.1.1.4 | - | - Closed in the default model.
Transport of 4- (Trimethylammonio)Butanoate, Proton Symport | gamma-butyrobetaine [cytosol] + H+ [cytosol] <-> H+ [extracellular] + gamma-butyrobetaine [extracellular] | several | 3.1.1.4 | - | -
Transport of 5, 6-Dihydrouracil, Sodium Symport | 5,6-Dihydrouracil [cytosol] + Na+ [cytosol] -> Na+ [extracellular] + 5,6-Dihydrouracil [extracellular] | several | 3.1.1.4 | - | - Closed in the default model.
Transport of 5, 6-Dihydrouracil, Diffusion | 5,6-Dihydrouracil [cytosol] <-> 5,6-Dihydrouracil [extracellular] | several | 3.1.1.4 | - | -
Transport of 5(S)-HPETE, Active Transport | 5(S)-HPETE [cytosol] + ATP [cytosol] + H2O [cytosol] -> ADP [cytosol] + H+ [cytosol] + Pi [cytosol] + 5(S)-HPETE [extracellular] | several | 3.1.1.4 | - | 9831619, 5555776, 23104810 Closed in the default model.
Transport of 5(S)-HPETE, Diffusion | 5(S)-HPETE [cytosol] <-> 5(S)-HPETE [extracellular] | several | 3.1.1.4 | - | -
D-Arabitol Transport via Diffusion | D-Arabitol [extracellular] -> D-Arabitol [cytosol] | several | 3.1.1.4 | - | - Closed in the default model.
D-Arabitol Transport in via Proton Symporter | H+ [extracellular] + D-Arabitol [extracellular] <-> H+ [cytosol] + D-Arabitol [cytosol] | several | 3.1.1.4 | - | -
Transport of N-Acetyl-L-Glutamate, Diffusion | N-acetyl-L-glutamate [cytosol] -> N-acetyl-L-glutamate [extracellular] | several | 3.1.1.4 | - | - Closed in the default model.
Intra-Cellular Transport of Acetyl-Glycine | Acetyl-Glycine [mitochondria] <-> Acetyl-Glycine [cytosol] | several | 3.1.1.4 | - | 24816252
Extracellular Transport of Acetyl-Glycine | Acetyl-Glycine [cytosol] <-> Acetyl-Glycine [extracellular] | several | 3.1.1.4 | - | 24816252
Intracellular Transport of Acetyl-Lysine | Acetyl-L-Lysine [mitochondria] -> Acetyl-L-Lysine [cytosol] | several | 3.1.1.4 | - | - Closed in the default model.
Transport of Acetyl-Lysine, Extracellular | Acetyl-L-Lysine [cytosol] -> Acetyl-L-Lysine [extracellular] | several | 3.1.1.4 | - | - Closed in the default model.
Diffusion of N(2)-Acetyl-L-Ornithine | N-acetylornithine [cytosol] <-> N-acetylornithine [extracellular] | several | 3.1.1.4 | - | -
Intra-Cellular Transport of Acetyl-Threonine | Acetyl-Threonine [mitochondria] -> Acetyl-Threonine [cytosol] | several | 3.1.1.4 | - | 24816252 Closed in the default model.
Extracellular Transport of Acetyl-Threonine | Acetyl-Threonine [cytosol] -> Acetyl-Threonine [extracellular] | several | 3.1.1.4 | - | 24816252 Closed in the default model.
Transport of Adipic Acid, Diffusion | Adipic Acid [cytosol] <-> Adipic Acid [extracellular] | several | 3.1.1.4 | - | 20086080, 16829065, 19801636, 10446294
Secretion of 2-Hydroxyadipic Acid | 2-Hydroxyadipic Acid [cytosol] -> 2-Hydroxyadipic Acid [extracellular] | several | 3.1.1.4 | - | - Closed in the default model.
Transport of Allantoin | allantoin [cytosol] <-> allantoin [extracellular] | several | 3.1.1.4 | - | -
Transport of S-Adenosyl-L-Methionine, Paracellular Transport | SAM [cytosol] <-> SAM [extracellular] | several | 3.1.1.4 | - | 15901349
Secretion of 19-Hydroxyandrost-4-Ene-3, 17-Dione | 19-Hydroxyandrost-4-Ene-3,17-Dione [cytosol] -> 19-Hydroxyandrost-4-Ene-3,17-Dione [extracellular] | several | 3.1.2.2 | - | - Closed in the default model.
Transport of Biliverdin | biliverdin [cytosol] + Na+ [cytosol] -> Na+ [extracellular] + biliverdin [extracellular] | several | 3.1.2.2 | - | - Closed in the default model.
(S)-2-Aminobutanoate | (S)-2-aminobutanoate [cytosol] <-> (S)-2-aminobutanoate [extracellular] | several | 3.1.2.2 | - | -
Transport of N-Acetylmethionine, Extracellular | Na+ [cytosol] + N-acetylmethionine [cytosol] -> Na+ [extracellular] + N-acetylmethionine [extracellular] | several | 3.1.4.2 | SLC13A3 | 15337171, 21554324 Closed in the default model.
Transport of N-Acetylmethionine, Intracellular | N-acetylmethionine [cytosol] -> N-acetylmethionine [mitochondria] | several | 3.5.1.17 | - | 15337171, 21554324 Closed in the default model.
Transport of Lithocholate, Intracellular | lithocholate [endoplasmic reticulum] -> lithocholate [cytosol] | several | - | - | - Closed in the default model.
Transport of Lithocholate, Intracellular | lithocholate [peroxisome] -> lithocholate [cytosol] | several | - | - | - Closed in the default model.
Transport of Deoxycholate | 3alpha,12alpha-dihydroxy-5beta-cholanate [cytosol] + ATP [cytosol] + H2O [cytosol] -> ADP [cytosol] + H+ [cytosol] + Pi [cytosol] + 3alpha,12alpha-dihydroxy-5beta-cholanate [extracellular] | several | - | ABCB11 or ABCC3 or ABCC11 | - Closed in the default model.
Transport of 13(S)-HPODE, Active | 13(S)-HPODE [cytosol] + ATP [cytosol] + H2O [cytosol] -> ADP [cytosol] + H+ [cytosol] + Pi [cytosol] + 13(S)-HPODE [extracellular] | several | - | - | 9831619, 5555776, 23104810 Closed in the default model.
Transport of 13(S)-HPODE, Diffusion | 13(S)-HPODE [cytosol] <-> 13(S)-HPODE [extracellular] | several | - | - | -
Transport of 5(S)-HETE, Active Transport | 5(S)-HETE [cytosol] + ATP [cytosol] + H2O [cytosol] -> ADP [cytosol] + H+ [cytosol] + Pi [cytosol] + 5(S)-HETE [extracellular] | several | - | - | 9831619, 5555776, 23104810 Closed in the default model.
Transport of 5(S)-HETE, Diffusion | 5(S)-HETE [cytosol] <-> 5(S)-HETE [extracellular] | several | - | - | -
Transport of Taurodeoxycholate | ATP [cytosol] + H2O [cytosol] + taurodeoxycholate [cytosol] -> ADP [cytosol] + H+ [cytosol] + Pi [cytosol] + taurodeoxycholate [extracellular] | several | - | ABCB11 or ABCC3 or ABCC11 | - Closed in the default model.
Transport of Prostaglandin A2, Intracellular | prostaglandin A2 [mitochondria] -> prostaglandin A2 [cytosol] | several | - | - | - Closed in the default model.
Transport of Prostaglandin J2, Diffusion | prostaglandin J2 [cytosol] -> prostaglandin J2 [extracellular] | several | - | - | - Closed in the default model.
Transport of Lipoxin A4, Proton Symport | H+ [cytosol] + lipoxin A4 [cytosol] <-> H+ [extracellular] + lipoxin A4 [extracellular] | several | - | - | 7810593

Subsystem: Transport reactions